AGORA2 Escherichia coli H494: Methionine and cysteine metabolism
Organism: Escherichia coli H494
28 reactions and 39 genes.

reaction | equation | compartment | EC | gene rule | PMID
HSST: homoserine O-succinyltransferase | L-homoserine + Succinyl-CoA → Coenzyme A + O-Succinyl-L-homoserine | cytosol | 2.3.1.46 | 656405.3.1872.peg | -
SHSL1r: O-succinylhomoserine lyase reversible | L-cysteine + O-Succinyl-L-homoserine ⇌ L-cystathionine + proton + Succinate | cytosol | 4.2.99.9 | WP_001297633.1 or ESQG_RS00380 | -
CYSTL: cystathionine b-lyase | L-cystathionine + Water → L-homocysteine + Ammonium + Pyruvate | cytosol | 4.4.1.8 | 656405.3.3023_18.peg | -
CYSTS: Cystathionine Beta-Synthase | L-homocysteine + L-serine → L-cystathionine + Water | cytosol | 4.2.1.22 | 656405.3.171_7.peg or 656405.3.178_5.peg | -
METS: Methionine Synthase | 5-Methyltetrahydrofolate + L-homocysteine → proton + L-methionine + 5,6,7,8-Tetrahydrofolate | cytosol | 2.1.1.13 | 656405.3.1866.peg | -
METAT: Methionine Adenosyltransferase | ATP + Water + L-methionine → S-Adenosyl-L-methionine + hydrogenphosphate + Diphosphate | cytosol | 2.5.1.6 | ESQG_RS10000 | -
5MTHCYST: Methyltransferase | 5 Methyltetrahydropteroyltri L glutamate + S-Adenosyl-L-homocysteine + proton ⇌ S-Adenosyl-L-methionine + Tetrahydropteroyltri L glutamate | cytosol | 2.1.1.- | WP_000153970.1 or ESQG_RS01060 | -
AMETCMT: S-adenosyl-L-methionine:(S)-coclaurine-N-methyltransferase | S-Adenosyl-L-methionine + (S)-Coclaurine ⇌ S-Adenosyl-L-homocysteine + proton + (S)-N-Methylcoclaurine | cytosol | - | ESQG_RS04650 or WP_001286559.1 | -
AHCYSNS_r: S-adenosylhomocysteine nucleosidase reversible | S-Adenosyl-L-homocysteine + Water ⇌ Adenine + S-Ribosyl-L-homocysteine | cytosol | 3.2.2.9 | ESQG_RS17885 and ESQG_RS17885 | -
RHCCE: S-ribosylhomocysteine cleavage enzyme | S-Ribosyl-L-homocysteine → 4,5-dihydroxy-2,3-pentanedione + L-homocysteine | cytosol | 4.4.1.21 | ESQG_RS02050 or WP_001130211.1 | -
MTHPTGHM: 5 methyltetrahydropteroyltriglutamate homocysteine S methyltransferase | 5 Methyltetrahydropteroyltri L glutamate + L-homocysteine → L-methionine + Tetrahydropteroyltri L glutamate | cytosol | 2.1.1.14 | 656405.3.4791_18.peg | -
METGL: methionine g lyase | Water + L-methionine → 2-Oxobutanoate + Methanethiol + Ammonium | cytosol | 4.4.1.11 | ESQG_RS20495 | -
SHSL4r: O-succinylhomoserine lyase (elimination), reversible | Water + O-Succinyl-L-homoserine ⇌ 2-Oxobutanoate + proton + Ammonium + Succinate | cytosol | 4.2.99.9 | ESQG_RS00380 or WP_001297633.1 | -
METML: L-methionine methanethiol-lyase | L-methionine ⇌ 2-Aminobut-2-enoate + Methanethiol | cytosol | - | ESQG_RS20495 | -
METSOXR1r: L-methionine-S-oxide reductase, reversible | L-Methionine Sulfoxide + Reduced thioredoxin ⇌ Water + L-methionine + Oxidized thioredoxin | cytosol | 1.8.4.13, 1.8.4.14 | ESQG_RS16355 | -
CYSS3r: cysteine synthase (Thiosulfate) | O-Acetyl-L-serine + Reduced thioredoxin + thiosulfate(2-) ⇌ Acetate + L-cysteine + proton + Sulfite + Oxidized thioredoxin | cytosol | 2.5.1.47 | ESQG_RS22965 | -
CYSDS: Cysteine Desulfhydrase | L-cysteine + Water → Hydrogen sulfide + Ammonium + Pyruvate | cytosol | 4.4.1.1 | ESQG_RS09535 or WP_000763931.1 | -
CYSS: cysteine synthase | O-Acetyl-L-serine + Hydrogen sulfide → Acetate + L-cysteine + proton | cytosol | 2.5.1.47 | 656405.3.171_7.peg or 656405.3.178_5.peg | -
METB1: O-Acetyl-L-homoserine succinate-lyase (adding cysteine) | O-Acetyl-L-homoserine + L-cysteine → Acetate + L-cystathionine + proton | cytosol | 2.5.1.48 | 656405.3.4934.peg | -
SLBSL: 3-sulfolactate bisulfite-lyase | 3-Sulfolactate ⇌ proton + Pyruvate + Sulfite | cytosol | - | ESQG_RS19100 or WP_001237796.1 | -
HMR_6515: 3-Mercaptopyruvate:Cyanide Sulfurtransferase | 3-mercaptopyruvate + Sulfite → Pyruvate + thiosulfate(2-) | cytosol | 2.8.1.2 | WP_000951213.1 or ESQG_RS11480 | -
AMTH3A3CPT: S-adenosyl-L-methionine:S-adenosyl-L-methionine 3-amino-3-carboxypropyltransferase | 3 S-Adenosyl-L-methionine ⇌ 3 5-Methylthioadenosine + 4 proton + Nicotianamine | cytosol | - | ESQG_RS22965 | -
MCLOR: 3-Mercaptolactate:NAD+ Oxidoreductase | 3-Mercaptolactate + Nicotinamide adenine dinucleotide ⇌ proton + 3-mercaptopyruvate + Nicotinamide adenine dinucleotide - reduced | cytosol | 1.1.1.27 | ESQG_RS03260 | -
MCPST: 3-Mercaptopyruvate Sulfurtransferase | hydrogen cyanide + 3-mercaptopyruvate → proton + Pyruvate + thiocyanate | cytosol | 2.8.1.2 | ESQG_RS11480 or WP_000951213.1 | -
RE3009C | Phosphoadenosine phosphosulfate + Reduced thioredoxin → 2 proton + adenosine 3,5-bismonophosphate(4-) + Sulfite + Oxidized thioredoxin | cytosol | - | (unknown gene and ESQG_RS10855) or (WP_000534648.1 or WP_000526494.1 or WP_000213028.1) | -
SERATi: Serine acetyltransferase (EC 2.3.1.30) | Acetyl-CoA + L-serine → O-Acetyl-L-serine + Coenzyme A | cytosol | 2.3.1.30 | 656405.3.3296_4.peg or 656405.3.4339_1.peg | -
UNK3: 2-keto-4-methylthiobutyrate transamination | 2-keto-4-methylthiobutyrate + L-glutamate → 2-Oxoglutarate + L-methionine | cytosol | 2.6.1.5, 2.6.1.57 | ESQG_RS06990 | -
r0060: L-Serine Ammonia-Lyase Ec:4.3.1.17 | L-serine → Ammonium + Pyruvate | cytosol | 4.3.1.17 | WP_000624298.1 or WP_000622115.1 or ((ESQG_RS19915 or ESQG_RS09035 or ESQG_RS10670) and (ESQG_RS19915 or ESQG_RS09035 or ESQG_RS10670)) | -